# Cardiolipin Biosynthesis CL(10:0/12:0/14:1(11Z)/24:0) (SMP0002962, PW003760)

Organism: Saccharomyces cerevisiae
Category: Metabolite Pathway / Metabolic

## Summary
The biosynthesis of cardiolipin (CL) begins in the endoplasmic reticulum. Glycerone phosphate interacts with an NADPH resulting in the release of NADP and glycerol 3-phosphate. Glycerol 3-phosphate reacts with glycerol-3-phosphate O-acyltransferase resulting in the release of 1-acyl-sn-glycerol 3-phosphate (lysophosphatidic acid or LysoPA). The resulting compound reacts with an acyl-CoA via lysophosphatidate acyltransferase, resulting in the release of a phosphatidic acid (PA or 1,2-diacyl-sn-glycerol 3-phosphate). Phosphatidic acid is transported to the mitochondrial outer membrane. Once in, it gets transported into the mitochondrial inner membrane. The phosphatidic acid reacts with cytidine triphosphate through a phosphatidate cytidyltransferase resulting in the release of a CDP-diacylglycerol (CDP-DG). The resulting compound reacts with a glycerol 3-phosphate through a CDP-diacylglycerol-glycerol-3-phosphate 3-phosphatidyltransferase resulting in the release of cytidine monophosphate and phosphatidylglycerophosphate (PGP). PGP reacts with phosphatidylglycerophosphatase GEP4 resulting in the release of phosphatidylglycerol (PG). PG reacts with a CDP-DG through a cardiolipin synthase resulting in the release of CL and cytidine monophosphate. Cardiolipin remodelling begins with the removal of an acyl chain to form 1-monolysocardiolipin (1-MLCL) via the lipase Cld1p. This is followed by the enzyme Taz1p transferring an acyl chain from a phospholipid (e.g. phosphatidylcholine) to reform cardiolipin.

## Steps
1. Hydrogen Ion + Glycerone phosphate + NADPH => NADP + Glycerol 3-phosphate
2. (2E)-Hexadecenoyl-CoA + Glycerol 3-phosphate => Coenzyme A + 1-palmitoylglycerol 3-phosphate; catalysed by Glycerol-3-phosphate O-acyltransferase (GPT2, SCT1)
3. Palmityl-CoA + 1-palmitoylglycerol 3-phosphate => Coenzyme A + PA(10:0/12:0); catalysed by oleoyl-CoA: lysophosphatidate acyltransferase (LOA1, ALE1, TGL4, SLC1, TGL5)
4. Transport: PA(10:0/12:0) [Endoplasmic Reticulum] => PA(10:0/12:0) [Mitochondrial Outer Membrane]; transporter: ERMES COMPLEX (MMM1, MDM12, MDM10, MDM34)
5. Transport: PA(10:0/12:0) [Mitochondrial Outer Membrane] => PA(10:0/12:0) [Inner Membrane]; transporter: Ups1/Mdm35p heterodimer (UPS1, MDM35)
6. PA(10:0/12:0) + Cytidine triphosphate + Hydrogen Ion => CDP-DG(10:0/12:0) + Pyrophosphate; catalysed by Phosphatidate cytidylyltransferase (CDS1, TAM41); EC 2.7.7.41
7. CDP-DG(10:0/12:0) + Glycerol 3-phosphate => Cytidine monophosphate + PGP(16:0/16:0) + Hydrogen Ion; catalysed by CDP-diacylglycerol--glycerol-3-phosphate 3-phosphatidyltransferase (PGS1); EC 2.7.8.5
8. Water + PGP(16:0/16:0) => PG(16:0/16:0) + Phosphate; catalysed by Phosphatidylglycerophosphatase GEP4, mitochondrial (GEP4); EC 3.1.3.27
9. PG(16:0/16:0) + CDP-DG(14:1(11Z)/24:0) => Cytidine monophosphate + CL(10:0/12:0/14:1(11Z)/24:0) + Hydrogen Ion; catalysed by Cardiolipin synthase (CMP-forming) (CRD1); EC 2.7.8.41
10. CL(10:0/12:0/14:1(11Z)/24:0) => CL(10:0/12:0/14:1(11Z)/24:0) (the change is not specified)
11. CL(10:0/12:0/14:1(11Z)/24:0) => 1-MLCL(0:0/16:0/16:0/16:0); catalysed by lipase Cldp1 (CENPK1137D_3078)
12. 1-MLCL(0:0/16:0/16:0/16:0) => 2-MLCL(16:0/16:0/16:0/0:0)
13. 2-MLCL(16:0/16:0/16:0/0:0) => 2-MLCL(16:0/16:0/16:0/0:0) (the change is not specified)
14. 2-MLCL(16:0/16:0/16:0/0:0) => CL(10:0/12:0/14:1(11Z)/24:0); catalysed by transacylase Taz1p (CENPK1137D_1833)

## Proteins
Glycerol-3-phosphate O-acyltransferase 2 (GPT2, P36148); Glycerol-3-phosphate O-acyltransferase 1 (SCT1, P32784); acyl-CoA:lyso-phospholipid acyltransferase (ALE1, Q08548); Probable 1-acyl-sn-glycerol-3-phosphate acyltransferase (SLC1, P33333); Lipase 4 (TGL4, P36165); Lysophosphatidic acid:oleoyl-CoA acyltransferase 1 (LOA1, Q06508); Lipase 5 (TGL5, Q12043); CDP-diacylglycerol--glycerol-3-phosphate 3-phosphatidyltransferase (PGS1, P25578); Phosphatidate cytidylyltransferase, mitochondrial (TAM41, P53230); Phosphatidylglycerophosphatase GEP4, mitochondrial (GEP4, P38812); Protein UPS1, mitochondrial (UPS1, Q05776); Mitochondrial distribution and morphology protein 34 (MDM34, P53083); Phosphatidate cytidylyltransferase (CDS1, P38221); Mitochondrial distribution and morphology protein 35 (MDM35, O60200); Maintenance of mitochondrial morphology protein 1 (MMM1, P41800); Mitochondrial distribution and morphology protein 10 (MDM10, P18409); Mitochondrial distribution and morphology protein 12 (MDM12, Q92328); Cardiolipin synthase (CMP-forming) (CRD1, Q07560); lipase Cldp1 (CENPK1137D_3078, N1P9W4); transacylase Taz1p (CENPK1137D_1833, N1NWI7)

## Metabolites
(2E)-Hexadecenoyl-CoA; 1-MLCL(0:0/16:0/16:0/16:0); 1-palmitoylglycerol 3-phosphate; 2-MLCL(16:0/16:0/16:0/0:0); CDP-DG(10:0/12:0); CDP-DG(14:1(11Z)/24:0); CL(10:0/12:0/14:1(11Z)/24:0); Coenzyme A; Cytidine monophosphate; Cytidine triphosphate; Glycerol 3-phosphate; Glycerone phosphate; Hydrogen Ion; NADP; NADPH; PA(10:0/12:0); PG(16:0/16:0); PGP(16:0/16:0); Palmityl-CoA; Phosphate; Pyrophosphate; Water

## References
PMID 8196651, PMID 7961476, PMID 15210723, PMID 7476212, PMID 8789261, PMID 9169874, PMID 11544256, PMID 8196765, PMID 24374639, PMID 7608137, PMID 1332308, PMID 8972579, PMID 8203164